Transport, periplasmatic in Shigella flexneri 2a str 301 (part 4 of 6)
Subsystem of AGORA2 Shigella flexneri 2a str 301, a genome-scale metabolic model of Shigella flexneri 2a str 301, version 2.01. It holds 1053 reactions.

reaction | equation | compartment | EC | gene rule | PMID
GLYASPtex: Glycyl-L-aspartate diffusion extracellular to periplasm | Glycyl-L-aspartate [extracellular space] <-> Glycyl-L-aspartate [periplasm] | several | - | - | -
GLYASPabcpp: Glycyl-L-aspartate transport via ABC system, periplasmatic | ATP [cytosol] + Glycyl-L-aspartate [periplasm] + H2O [cytosol] -> ADP [cytosol] + Glycyl-L-aspartate [cytosol] + H+ [cytosol] + phosphate [cytosol] | several | - | - | -
GLYBtex: glycine betaine diffusion extracellular to periplasm | glycine betaine [extracellular space] <-> glycine betaine [periplasm] | several | - | - | -
GLYBabcpp: Glycine betaine transport via ABC system, periplasmatic | ATP [cytosol] + glycine betaine [periplasm] + H2O [cytosol] -> ADP [cytosol] + glycine betaine [cytosol] + H+ [cytosol] + phosphate [cytosol] | several | - | - | -
GLYC3Ptex: Glycerol 3-phosphate diffusion extracellular to periplasm | Glycerol 3-phosphate [extracellular space] <-> Glycerol 3-phosphate [periplasm] | several | - | - | -
GLYC3Pabcpp: sn-Glycerol 3-phosphate transport via ABC system, periplasmatic | ATP [cytosol] + Glycerol 3-phosphate [periplasm] + H2O [cytosol] -> ADP [cytosol] + Glycerol 3-phosphate [cytosol] + H+ [cytosol] + phosphate [cytosol] | several | 3.6.3.20 | - | -
GLYC3Ptipp: glycerol-3-phosphate transport in via proton symport irreversible, periplasmatic | Glycerol 3-phosphate [periplasm] + H+ [periplasm] -> Glycerol 3-phosphate [cytosol] + H+ [cytosol] | several | - | - | -
GLYCYStex: Gly-Cys diffusion extracellular to periplasm | Gly-Cys [extracellular space] <-> Gly-Cys [periplasm] | several | - | - | -
GLYCYSabcpp: Gly-Cys ABC transporter, periplasmatic | ATP [cytosol] + Gly-Cys [periplasm] + H2O [cytosol] -> ADP [cytosol] + Gly-Cys [cytosol] + H+ [cytosol] + phosphate [cytosol] | several | - | - | -
GLYGLNtex: Glycyl-L-glutamine diffusion extracellular to periplasm | Glycyl-L-glutamine [extracellular space] <-> Glycyl-L-glutamine [periplasm] | several | - | - | -
GLYGLNabcpp: Glycyl-L-glutamine transport via ABC system, periplasmatic | ATP [cytosol] + Glycyl-L-glutamine [periplasm] + H2O [cytosol] -> ADP [cytosol] + Glycyl-L-glutamine [cytosol] + H+ [cytosol] + phosphate [cytosol] | several | - | - | -
GLYGLUtex: Glycyl-L-glutamate diffusion extracellular to periplasm | Glycyl-L-glutamate [extracellular space] <-> Glycyl-L-glutamate [periplasm] | several | - | - | -
GLYGLUabcpp: Glycyl-L-glutamate transport via ABC system, periplasmatic | ATP [cytosol] + Glycyl-L-glutamate [periplasm] + H2O [cytosol] -> ADP [cytosol] + Glycyl-L-glutamate [cytosol] + H+ [cytosol] + phosphate [cytosol] | several | - | - | -
GLYLEUtex: Glycylleucine diffusion extracellular to periplasm | Glycylleucine [extracellular space] <-> Glycylleucine [periplasm] | several | - | - | -
GLYLEUPEPT1tcpp: Transport of Glycylleucine by the Apical Pept1 Amino Acid Transporters, periplasmatic | Glycylleucine [periplasm] + H+ [periplasm] -> Glycylleucine [cytosol] + H+ [cytosol] | several | - | - | -
GLYMETtex: Glycyl-L-methionine diffusion extracellular to periplasm | Glycyl-L-methionine [extracellular space] <-> Glycyl-L-methionine [periplasm] | several | - | - | -
GLYMETabcpp: Glycyl-L-methionine transport via ABC system, periplasmatic | ATP [cytosol] + Glycyl-L-methionine [periplasm] + H2O [cytosol] -> ADP [cytosol] + Glycyl-L-methionine [cytosol] + H+ [cytosol] + phosphate [cytosol] | several | - | - | -
GLYPHEtex: Glycylphenylalanine diffusion extracellular to periplasm | Glycylphenylalanine [extracellular space] <-> Glycylphenylalanine [periplasm] | several | - | - | -
GLYPHEabcpp: Glycyl-L-phenylalanine transport via ABC system, periplasmatic | ATP [cytosol] + Glycylphenylalanine [periplasm] + H2O [cytosol] -> ADP [cytosol] + Glycylphenylalanine [cytosol] + H+ [cytosol] + phosphate [cytosol] | several | - | - | -
GLYPROtex: Glycylproline diffusion extracellular to periplasm | Glycylproline [extracellular space] <-> Glycylproline [periplasm] | several | - | - | -
GLYPROabcpp: Glycyl-L-proline transport via ABC system, periplasmatic | ATP [cytosol] + Glycylproline [periplasm] + H2O [cytosol] -> ADP [cytosol] + Glycylproline [cytosol] + H+ [cytosol] + phosphate [cytosol] | several | - | - | -
GLYTYRtex: Glycyl-L-tyrosine diffusion extracellular to periplasm | Glycyl-L-tyrosine [extracellular space] <-> Glycyl-L-tyrosine [periplasm] | several | - | - | -
GLYTYRabcpp: Glycyl-L-tyrosine transport via ABC system, periplasmatic | ATP [cytosol] + Glycyl-L-tyrosine [periplasm] + H2O [cytosol] -> ADP [cytosol] + Glycyl-L-tyrosine [cytosol] + H+ [cytosol] + phosphate [cytosol] | several | - | - | -
GLYtex: Glycine diffusion extracellular to periplasm | Glycine [extracellular space] <-> Glycine [periplasm] | several | - | - | -
GLYt2rpp: Glycine Reversible Transport via Proton Symport, periplasmatic | Glycine [periplasm] + H+ [periplasm] <-> Glycine [cytosol] + H+ [cytosol] | several | - | - | -
GMFL_GLCtex: Gemfibrozil 1-O-Beta-Glucuronide diffusion extracellular to periplasm | Gemfibrozil 1-O-Beta-Glucuronide [extracellular space] <-> Gemfibrozil 1-O-Beta-Glucuronide [periplasm] | several | - | - | -
GMFL_GLCt2pp: Glucuronate transport in via proton symport Gemfibrozil 1-O-Beta-Glucuronide, periplasmatic | Gemfibrozil 1-O-Beta-Glucuronide [periplasm] + H+ [periplasm] -> Gemfibrozil 1-O-Beta-Glucuronide [cytosol] + H+ [cytosol] | several | - | - | -
GMFL_MIII_GLCtex: M3 Glucuronide diffusion extracellular to periplasm | M3 Glucuronide [extracellular space] <-> M3 Glucuronide [periplasm] | several | - | - | -
GMFL_MIII_GLCt2pp: Glucuronate transport in via proton symport M3 Glucuronide, periplasmatic | M3 Glucuronide [periplasm] + H+ [periplasm] -> M3 Glucuronide [cytosol] + H+ [cytosol] | several | - | - | -
GMFL_MIIItepp: beta-glucuronidase reaction product export Gemfibrozil M3 (Benzoic Acid Metabolite), periplasmatic | Gemfibrozil M3 (Benzoic Acid Metabolite) [cytosol] -> Gemfibrozil M3 (Benzoic Acid Metabolite) [periplasm] | several | - | - | -
GMFL_MIIItex: Gemfibrozil M3 (Benzoic Acid Metabolite) diffusion extracellular to periplasm | Gemfibrozil M3 (Benzoic Acid Metabolite) [extracellular space] <-> Gemfibrozil M3 (Benzoic Acid Metabolite) [periplasm] | several | - | - | -
GMFL_MII_GLCtex: M2 Glucuronide diffusion extracellular to periplasm | M2 Glucuronide [extracellular space] <-> M2 Glucuronide [periplasm] | several | - | - | -
GMFL_MII_GLCt2pp: Glucuronate transport in via proton symport M2 Glucuronide, periplasmatic | M2 Glucuronide [periplasm] + H+ [periplasm] -> M2 Glucuronide [cytosol] + H+ [cytosol] | several | - | - | -
GMFL_MIItepp: beta-glucuronidase reaction product export Gemfibrozil M2 (Benzyl Alcohol Metabolite), periplasmatic | Gemfibrozil M2 (Benzyl Alcohol Metabolite) [cytosol] -> Gemfibrozil M2 (Benzyl Alcohol Metabolite) [periplasm] | several | - | - | -
GMFL_MIItex: Gemfibrozil M2 (Benzyl Alcohol Metabolite) diffusion extracellular to periplasm | Gemfibrozil M2 (Benzyl Alcohol Metabolite) [extracellular space] <-> Gemfibrozil M2 (Benzyl Alcohol Metabolite) [periplasm] | several | - | - | -
GMFL_MI_GLCtex: M1 Glucuronide diffusion extracellular to periplasm | M1 Glucuronide [extracellular space] <-> M1 Glucuronide [periplasm] | several | - | - | -
GMFL_MI_GLCt2pp: Glucuronate transport in via proton symport M1 Glucuronide, periplasmatic | M1 Glucuronide [periplasm] + H+ [periplasm] -> M1 Glucuronide [cytosol] + H+ [cytosol] | several | - | - | -
GMFL_MItepp: beta-glucuronidase reaction product export Gemfibrozil M1 (4-Ring Hydroxylated Metabolite), periplasmatic | Gemfibrozil M1 (4-Ring Hydroxylated Metabolite) [cytosol] -> Gemfibrozil M1 (4-Ring Hydroxylated Metabolite) [periplasm] | several | - | - | -
GMFL_MItex: Gemfibrozil M1 (4-Ring Hydroxylated Metabolite) diffusion extracellular to periplasm | Gemfibrozil M1 (4-Ring Hydroxylated Metabolite) [extracellular space] <-> Gemfibrozil M1 (4-Ring Hydroxylated Metabolite) [periplasm] | several | - | - | -
GMFLtepp: beta-glucuronidase reaction product export Gemfibrozil, periplasmatic | Gemfibrozil [cytosol] -> Gemfibrozil [periplasm] | several | - | - | -
GMFLtex: Gemfibrozil diffusion extracellular to periplasm | Gemfibrozil [extracellular space] <-> Gemfibrozil [periplasm] | several | - | - | -
GSNtex: Guanosine diffusion extracellular to periplasm | Guanosine [extracellular space] <-> Guanosine [periplasm] | several | - | - | -
GSNt2rpp: Guanosine Transport in via Proton Symport Reversible, periplasmatic | Guanosine [periplasm] + H+ [periplasm] <-> Guanosine [cytosol] + H+ [cytosol] | several | - | - | -
GTACMPtex: glucuronide-thiomethyl-acetaminophen conjugate diffusion extracellular to periplasm | glucuronide-thiomethyl-acetaminophen conjugate [extracellular space] <-> glucuronide-thiomethyl-acetaminophen conjugate [periplasm] | several | - | - | -
GTACMPt2pp: Glucuronate transport in via proton symport glucuronide-thiomethyl-acetaminophen conjugate, periplasmatic | glucuronide-thiomethyl-acetaminophen conjugate [periplasm] + H+ [periplasm] -> glucuronide-thiomethyl-acetaminophen conjugate [cytosol] + H+ [cytosol] | several | - | - | -
H2Otex: Water diffusion extracellular to periplasm | H2O [extracellular space] <-> H2O [periplasm] | several | - | - | -
H2Otpp: H2O Transport via Diffusion, periplasmatic | H2O [periplasm] <-> H2O [cytosol] | several | - | - | -
HDCAtex: Hexadecanoate (n-C16:0) diffusion extracellular to periplasm | Hexadecanoate (n-C16:0) [extracellular space] <-> Hexadecanoate (n-C16:0) [periplasm] | several | - | - | -
HDCAt2pp: Hexadecanoate transport via proton symport, periplasmatic | H+ [periplasm] + Hexadecanoate (n-C16:0) [periplasm] -> H+ [cytosol] + Hexadecanoate (n-C16:0) [cytosol] | several | - | - | -
HEXStex: hexanesulfonate diffusion extracellular to periplasm | hexanesulfonate [extracellular space] <-> hexanesulfonate [periplasm] | several | - | - | -
HEXSabcpp: hexanesulfonate transport via ABC system, periplasmatic | ATP [cytosol] + H2O [cytosol] + hexanesulfonate [periplasm] -> ADP [cytosol] + H+ [cytosol] + hexanesulfonate [cytosol] + phosphate [cytosol] | several | - | - | -
HG2abcpp: Mercury (Hg+2) ABC transporter, periplasmatic | ATP [cytosol] + H2O [cytosol] + Hg2+ [cytosol] -> ADP [cytosol] + H+ [cytosol] + Hg2+ [periplasm] + phosphate [cytosol] | several | - | - | -
HG2tex: Hg2+ diffusion extracellular to periplasm | Hg2+ [extracellular space] <-> Hg2+ [periplasm] | several | - | - | -
HIS_Ltex: L-histidine diffusion extracellular to periplasm | L-histidine [extracellular space] <-> L-histidine [periplasm] | several | - | - | -
HISabcpp: L-histidine transport via ABC system, periplasmatic | ATP [cytosol] + H2O [cytosol] + L-histidine [periplasm] -> ADP [cytosol] + H+ [cytosol] + L-histidine [cytosol] + phosphate [cytosol] | several | 3.6.3.21 | - | -
HST_37_DIGLCtex: Hesperetin 3,7-Diglucuronide diffusion extracellular to periplasm | Hesperetin 3,7-Diglucuronide [extracellular space] <-> Hesperetin 3,7-Diglucuronide [periplasm] | several | - | - | -
HST_37_DIGLCt2pp: Glucuronate transport in via proton symport Hesperetin 3 7-Diglucuronide, periplasmatic | H+ [periplasm] + Hesperetin 3,7-Diglucuronide [periplasm] -> H+ [cytosol] + Hesperetin 3,7-Diglucuronide [cytosol] | several | - | - | -
HST_3GLC_7Stex: Hesperetin 3-O-Glucuronide 7-Sulfate diffusion extracellular to periplasm | Hesperetin 3-O-Glucuronide 7-Sulfate [extracellular space] <-> Hesperetin 3-O-Glucuronide 7-Sulfate [periplasm] | several | - | - | -
HST_3GLC_7St2pp: Glucuronate transport in via proton symport Hesperetin 3-O-Glucuronide 7-Sulfate, periplasmatic | H+ [periplasm] + Hesperetin 3-O-Glucuronide 7-Sulfate [periplasm] -> H+ [cytosol] + Hesperetin 3-O-Glucuronide 7-Sulfate [cytosol] | several | - | - | -
HST_3_GLCtex: Hesperetin 3-O-Glucuronide (Aglycone Of Hesperidin) diffusion extracellular to periplasm | Hesperetin 3-O-Glucuronide (Aglycone Of Hesperidin) [extracellular space] <-> Hesperetin 3-O-Glucuronide (Aglycone Of Hesperidin) [periplasm] | several | - | - | -
HST_3_GLCt2pp: Glucuronate transport in via proton symport Hesperetin 3-O-Glucuronide (Aglycone Of Hesperidin), periplasmatic | H+ [periplasm] + Hesperetin 3-O-Glucuronide (Aglycone Of Hesperidin) [periplasm] -> H+ [cytosol] + Hesperetin 3-O-Glucuronide (Aglycone Of Hesperidin) [cytosol] | several | - | - | -
HST_3_GLCtepp: beta-glucuronidase reaction product export Hesperetin 3-O-Glucuronide (Aglycone Of Hesperidin), periplasmatic | Hesperetin 3-O-Glucuronide (Aglycone Of Hesperidin) [cytosol] -> Hesperetin 3-O-Glucuronide (Aglycone Of Hesperidin) [periplasm] | several | - | - | -
HST_3_Stepp: beta-glucuronidase reaction product export Hesperetin 3-O-Sulfate, periplasmatic | Hesperetin 3-O-Sulfate [cytosol] -> Hesperetin 3-O-Sulfate [periplasm] | several | - | - | -
HST_3_Stex: Hesperetin 3-O-Sulfate diffusion extracellular to periplasm | Hesperetin 3-O-Sulfate [extracellular space] <-> Hesperetin 3-O-Sulfate [periplasm] | several | - | - | -
HST_7GLC_3Stex: Hesperetin 7-O-Glucuronide 3-Sulfate diffusion extracellular to periplasm | Hesperetin 7-O-Glucuronide 3-Sulfate [extracellular space] <-> Hesperetin 7-O-Glucuronide 3-Sulfate [periplasm] | several | - | - | -
HST_7GLC_3St2pp: Glucuronate transport in via proton symport Hesperetin 7-O-Glucuronide 3-Sulfate, periplasmatic | H+ [periplasm] + Hesperetin 7-O-Glucuronide 3-Sulfate [periplasm] -> H+ [cytosol] + Hesperetin 7-O-Glucuronide 3-Sulfate [cytosol] | several | - | - | -
HST_7_GLCtex: Hesperetin 7-O-Glucuronide (Aglycone Of Hesperidin) diffusion extracellular to periplasm | Hesperetin 7-O-Glucuronide (Aglycone Of Hesperidin) [extracellular space] <-> Hesperetin 7-O-Glucuronide (Aglycone Of Hesperidin) [periplasm] | several | - | - | -
HST_7_GLCt2pp: Glucuronate transport in via proton symport Hesperetin 7-O-Glucuronide (Aglycone Of Hesperidin), periplasmatic | H+ [periplasm] + Hesperetin 7-O-Glucuronide (Aglycone Of Hesperidin) [periplasm] -> H+ [cytosol] + Hesperetin 7-O-Glucuronide (Aglycone Of Hesperidin) [cytosol] | several | - | - | -
HST_7_GLCtepp: beta-glucuronidase reaction product export Hesperetin 7-O-Glucuronide (Aglycone Of Hesperidin), periplasmatic | Hesperetin 7-O-Glucuronide (Aglycone Of Hesperidin) [cytosol] -> Hesperetin 7-O-Glucuronide (Aglycone Of Hesperidin) [periplasm] | several | - | - | -
HST_7_Stepp: beta-glucuronidase reaction product export Hesperetin 7-O-Sulfate, periplasmatic | Hesperetin 7-O-Sulfate [cytosol] -> Hesperetin 7-O-Sulfate [periplasm] | several | - | - | -
HST_7_Stex: Hesperetin 7-O-Sulfate diffusion extracellular to periplasm | Hesperetin 7-O-Sulfate [extracellular space] <-> Hesperetin 7-O-Sulfate [periplasm] | several | - | - | -
HSTtepp: beta-glucuronidase reaction product export Hesperetin, periplasmatic | Hesperetin [cytosol] -> Hesperetin [periplasm] | several | - | - | -
HSTtex: Hesperetin diffusion extracellular to periplasm | Hesperetin [extracellular space] <-> Hesperetin [periplasm] | several | - | - | -
HXANtex: Hypoxanthine diffusion extracellular to periplasm | Hypoxanthine [extracellular space] <-> Hypoxanthine [periplasm] | several | - | - | -
HYXNtipp: Hypoxanthine transport irreversible, periplasmatic | Hypoxanthine [periplasm] -> Hypoxanthine [cytosol] | several | - | - | -
Htex: proton diffusion extracellular to periplasm | H+ [extracellular space] <-> H+ [periplasm] | several | - | - | -
IBUPGLUCtex: ibuprofen acyl glucuronide diffusion extracellular to periplasm | ibuprofen acyl glucuronide [extracellular space] <-> ibuprofen acyl glucuronide [periplasm] | several | - | - | -
IBUPGLUCt2pp: Glucuronate transport in via proton symport ibuprofen acyl glucuronide, periplasmatic | H+ [periplasm] + ibuprofen acyl glucuronide [periplasm] -> H+ [cytosol] + ibuprofen acyl glucuronide [cytosol] | several | - | - | -
IBUP_Stepp: beta-glucuronidase reaction product export ibuprofen-S, periplasmatic | ibuprofen-S [cytosol] -> ibuprofen-S [periplasm] | several | - | - | -
IBUP_Stex: ibuprofen-S diffusion extracellular to periplasm | ibuprofen-S [extracellular space] <-> ibuprofen-S [periplasm] | several | - | - | -
ILE_Ltex: L-isoleucine diffusion extracellular to periplasm | L-isoleucine [extracellular space] <-> L-isoleucine [periplasm] | several | - | - | -
ILEabcpp: L-isoleucine transport via ABC system, periplasmatic | ATP [cytosol] + H2O [cytosol] + L-isoleucine [periplasm] -> ADP [cytosol] + H+ [cytosol] + L-isoleucine [cytosol] + phosphate [cytosol] | several | - | - | -
ILEt2rpp: L-isoleucine reversible transport via proton symport, periplasmatic | H+ [periplasm] + L-isoleucine [periplasm] <-> H+ [cytosol] + L-isoleucine [cytosol] | several | - | - | -
ILEt4pp: Transport of L-Isoleucine  via Sodium Symport, periplasmatic | L-isoleucine [periplasm] + Sodium [periplasm] -> L-isoleucine [cytosol] + Sodium [cytosol] | several | - | - | -
IMN_GLCtex: Indomethacin Glucuronide diffusion extracellular to periplasm | Indomethacin Glucuronide [extracellular space] <-> Indomethacin Glucuronide [periplasm] | several | - | - | -
IMN_GLCt2pp: Glucuronate transport in via proton symport Indomethacin Glucuronide, periplasmatic | H+ [periplasm] + Indomethacin Glucuronide [periplasm] -> H+ [cytosol] + Indomethacin Glucuronide [cytosol] | several | - | - | -
IMNtepp: beta-glucuronidase reaction product export Indomethacin, periplasmatic | Indomethacin [cytosol] -> Indomethacin [periplasm] | several | - | - | -
IMNtex: Indomethacin diffusion extracellular to periplasm | Indomethacin [extracellular space] <-> Indomethacin [periplasm] | several | - | - | -
INDOLEtex: Indole diffusion extracellular to periplasm | Indole [extracellular space] <-> Indole [periplasm] | several | - | - | -
INDOLEt2rpp: Indole transport via proton symport, reversible, periplasmatic | H+ [periplasm] + Indole [periplasm] <-> H+ [cytosol] + Indole [cytosol] | several | - | - | -
INStex: Inosine diffusion extracellular to periplasm | Inosine [extracellular space] <-> Inosine [periplasm] | several | - | - | -
INSt2pp: Inosine Transport in via Proton Symport, Reversible, periplasmatic | H+ [periplasm] + Inosine [periplasm] <-> H+ [cytosol] + Inosine [cytosol] | several | - | - | -
INV_M1tex: Indanyl Glucuronide M1 diffusion extracellular to periplasm | Indanyl Glucuronide M1 [extracellular space] <-> Indanyl Glucuronide M1 [periplasm] | several | - | - | -
INV_M1t2pp: Glucuronate transport in via proton symport Indanyl Glucuronide M1, periplasmatic | H+ [periplasm] + Indanyl Glucuronide M1 [periplasm] -> H+ [cytosol] + Indanyl Glucuronide M1 [cytosol] | several | - | - | -
INVtepp: beta-glucuronidase reaction product export Indinavir, periplasmatic | Indinavir [cytosol] -> Indinavir [periplasm] | several | - | - | -
INVtex: Indinavir diffusion extracellular to periplasm | Indinavir [extracellular space] <-> Indinavir [periplasm] | several | - | - | -
ISETACtex: Isethionic acid diffusion extracellular to periplasm | Isethionic acid [extracellular space] <-> Isethionic acid [periplasm] | several | - | - | -
ISETACabcpp: isethionate transport via ABC system, periplasmatic | ATP [cytosol] + H2O [cytosol] + Isethionic acid [periplasm] -> ADP [cytosol] + H+ [cytosol] + Isethionic acid [cytosol] + phosphate [cytosol] | several | - | - | -
ISOSORBIDE_5MN_GLCtex: Isosorbide 5-Mononitrate 2-Beta-D-Glucuronide diffusion extracellular to periplasm | Isosorbide 5-Mononitrate 2-Beta-D-Glucuronide [extracellular space] <-> Isosorbide 5-Mononitrate 2-Beta-D-Glucuronide [periplasm] | several | - | - | -
ISOSORBIDE_5MN_GLCt2pp: Glucuronate transport in via proton symport Isosorbide 5-Mononitrate 2-Beta-D-Glucuronide, periplasmatic | H+ [periplasm] + Isosorbide 5-Mononitrate 2-Beta-D-Glucuronide [periplasm] -> H+ [cytosol] + Isosorbide 5-Mononitrate 2-Beta-D-Glucuronide [cytosol] | several | - | - | -
ISOSORBIDE_5MNtepp: beta-glucuronidase reaction product export Isosorbide 5-Mononitrate, periplasmatic | Isosorbide 5-Mononitrate [cytosol] -> Isosorbide 5-Mononitrate [periplasm] | several | - | - | -
ISOSORBIDE_5MNtex: Isosorbide 5-Mononitrate  diffusion extracellular to periplasm | Isosorbide 5-Mononitrate [extracellular space] <-> Isosorbide 5-Mononitrate [periplasm] | several | - | - | -
KPROFEN_GLCtex: Ketoprofen Glucuronide diffusion extracellular to periplasm | Ketoprofen Glucuronide [extracellular space] <-> Ketoprofen Glucuronide [periplasm] | several | - | - | -
KPROFEN_GLCt2pp: Glucuronate transport in via proton symport Ketoprofen Glucuronide, periplasmatic | H+ [periplasm] + Ketoprofen Glucuronide [periplasm] -> H+ [cytosol] + Ketoprofen Glucuronide [cytosol] | several | - | - | -
KPROFENtepp: beta-glucuronidase reaction product export Ketoprofen (2-(3-Benzoylphenyl)Propionic Acid), periplasmatic | Ketoprofen (2-(3-Benzoylphenyl)Propionic Acid) [cytosol] -> Ketoprofen (2-(3-Benzoylphenyl)Propionic Acid) [periplasm] | several | - | - | -
KPROFENtex: Ketoprofen (2-(3-Benzoylphenyl)Propionic Acid) diffusion extracellular to periplasm | Ketoprofen (2-(3-Benzoylphenyl)Propionic Acid) [extracellular space] <-> Ketoprofen (2-(3-Benzoylphenyl)Propionic Acid) [periplasm] | several | - | - | -
Ktex: potassium diffusion extracellular to periplasm | potassium [extracellular space] <-> potassium [periplasm] | several | - | - | -
Kt1rpp: potassium transport via uniport reversible (facilitated diffusion), periplasmatic | potassium [periplasm] <-> potassium [cytosol] | several | - | - | -
Kt3pp: potassium proton antiporter irreversible, periplasmatic | H+ [periplasm] + potassium [cytosol] -> H+ [cytosol] + potassium [periplasm] | several | - | - | -
LACTLtex: Lactulose diffusion extracellular to periplasm | Lactulose [extracellular space] <-> Lactulose [periplasm] | several | - | - | -
LACTLtpp: Lactulose transport via proton symport, periplasmatic | H+ [periplasm] + Lactulose [periplasm] <-> H+ [cytosol] + Lactulose [cytosol] | several | - | - | -
LAC_Dtex: D-lactate diffusion extracellular to periplasm | D-lactate [extracellular space] <-> D-lactate [periplasm] | several | - | - | -
D_LACt2pp: D-Lactate Transport via Proton Symport, periplasmatic | H+ [periplasm] + D-lactate [periplasm] <-> H+ [cytosol] + D-lactate [cytosol] | several | - | - | -
LAC_Ltex: L-lactate diffusion extracellular to periplasm | L-lactate [extracellular space] <-> L-lactate [periplasm] | several | - | - | -
L_LACt2rpp: L-Lactate Reversible Transport via Proton Symport, periplasmatic | H+ [periplasm] + L-lactate [periplasm] <-> H+ [cytosol] + L-lactate [cytosol] | several | - | - | -
LCYSTtex: L-cysteate(1-) diffusion extracellular to periplasm | L-cysteate(1-) [extracellular space] <-> L-cysteate(1-) [periplasm] | several | - | - | -
LCYSTabcpp: L-cysteate transport via ABC system, periplasmatic | L-cysteate(1-) [periplasm] + ATP [cytosol] + H2O [cytosol] -> L-cysteate(1-) [cytosol] + ADP [cytosol] + H+ [cytosol] + phosphate [cytosol] | several | - | - | -
LEU_Ltex: L-leucine diffusion extracellular to periplasm | L-leucine [extracellular space] <-> L-leucine [periplasm] | several | - | - | -
LEUabcpp: L-leucine transport via ABC system, periplasmatic | ATP [cytosol] + H2O [cytosol] + L-leucine [periplasm] -> ADP [cytosol] + H+ [cytosol] + L-leucine [cytosol] + phosphate [cytosol] | several | - | - | -
LEUt2rpp: L-leucine reversible transport via proton symport, periplasmatic | H+ [periplasm] + L-leucine [periplasm] <-> H+ [cytosol] + L-leucine [cytosol] | several | - | - | -
LEUt4pp: Transport of L-Leucine via Sodium Symport, periplasmatic | L-leucine [periplasm] + Sodium [periplasm] -> L-leucine [cytosol] + Sodium [cytosol] | several | - | - | -
LST4EXPtepp: beta-glucuronidase reaction product export Losartan-E3174/ losartan-M6, periplasmatic | Losartan-E3174/ losartan-M6 [cytosol] -> Losartan-E3174/ losartan-M6 [periplasm] | several | - | - | -
LST4EXPtex: Losartan-E3174/ losartan-M6 diffusion extracellular to periplasm | Losartan-E3174/ losartan-M6 [extracellular space] <-> Losartan-E3174/ losartan-M6 [periplasm] | several | - | - | -
LSTN1GLUCtex: Losartan-N1-glucuronide diffusion extracellular to periplasm | Losartan-N1-glucuronide [extracellular space] <-> Losartan-N1-glucuronide [periplasm] | several | - | - | -
LSTN1GLUCt2pp: Glucuronate transport in via proton symport Losartan-N1-glucuronide, periplasmatic | H+ [periplasm] + Losartan-N1-glucuronide [periplasm] -> H+ [cytosol] + Losartan-N1-glucuronide [cytosol] | several | - | - | -
LSTNM4tex: Losartan-M4 (glucuronide derivative) diffusion extracellular to periplasm | Losartan-M4 (glucuronide derivative) [extracellular space] <-> Losartan-M4 (glucuronide derivative) [periplasm] | several | - | - | -
LSTNM4t2pp: Glucuronate transport in via proton symport Losartan-M4 (glucuronide derivative), periplasmatic | H+ [periplasm] + Losartan-M4 (glucuronide derivative) [periplasm] -> H+ [cytosol] + Losartan-M4 (glucuronide derivative) [cytosol] | several | - | - | -
LSTNM7tex: Losartan-N2-glucuronide / Losartan-M7 diffusion extracellular to periplasm | Losartan-N2-glucuronide / Losartan-M7 [extracellular space] <-> Losartan-N2-glucuronide / Losartan-M7 [periplasm] | several | - | - | -
LSTNM7t2pp: Glucuronate transport in via proton symport Losartan-N2-glucuronide / Losartan-M7, periplasmatic | H+ [periplasm] + Losartan-N2-glucuronide / Losartan-M7 [periplasm] -> H+ [cytosol] + Losartan-N2-glucuronide / Losartan-M7 [cytosol] | several | - | - | -
LSTNtepp: beta-glucuronidase reaction product export Losartan, periplasmatic | Losartan [cytosol] -> Losartan [periplasm] | several | - | - | -
LSTNtex: Losartan diffusion extracellular to periplasm | Losartan [extracellular space] <-> Losartan [periplasm] | several | - | - | -
MALTHXtex: Maltohexaose diffusion extracellular to periplasm | Maltohexaose [extracellular space] <-> Maltohexaose [periplasm] | several | - | - | -
MALTHXabcpp: maltohexaose transport via ABC system, periplasmatic | ATP [cytosol] + H2O [cytosol] + Maltohexaose [periplasm] -> ADP [cytosol] + H+ [cytosol] + Maltohexaose [cytosol] + phosphate [cytosol] | several | - | - | -
MALTTRtex: maltotriose diffusion extracellular to periplasm | maltotriose [extracellular space] <-> maltotriose [periplasm] | several | - | - | -
MALTTRabcpp: Maltotriose transport via ABC system, periplasmatic | ATP [cytosol] + H2O [cytosol] + maltotriose [periplasm] -> ADP [cytosol] + H+ [cytosol] + maltotriose [cytosol] + phosphate [cytosol] | several | 3.6.3 | - | -
MALTtex: Maltose diffusion extracellular to periplasm | Maltose [extracellular space] <-> Maltose [periplasm] | several | - | - | -
MALTabcpp: maltose transport via ABC system, periplasmatic | ATP [cytosol] + H2O [cytosol] + Maltose [periplasm] -> ADP [cytosol] + H+ [cytosol] + Maltose [cytosol] + phosphate [cytosol] | several | 3.6.3.19 | - | -
MALTptspp: maltose transport via PEP:Pyr PTS, periplasmatic | Maltose [periplasm] + Phosphoenolpyruvate [cytosol] -> Maltose 6-phosphate [cytosol] + Pyruvate [cytosol] | several | - | - | -
MAL_Ltex: (S)-malate(2-) diffusion extracellular to periplasm | L-malate [extracellular space] <-> L-malate [periplasm] | several | - | - | -
MALt2_2pp: Malate transport via proton symport (2 H), periplasmatic | 2 H+ [periplasm] + L-malate [periplasm] -> 2 H+ [cytosol] + L-malate [cytosol] | several | - | - | -
MAN6Ptex: D-Mannose 6-phosphate diffusion extracellular to periplasm | D-Mannose 6-phosphate [extracellular space] <-> D-Mannose 6-phosphate [periplasm] | several | - | - | -
MAN6Pt6_2pp: Mannose-6-phosphate transport via phosphate antiport, periplasmatic | D-Mannose 6-phosphate [periplasm] + 2 phosphate [cytosol] -> D-Mannose 6-phosphate [cytosol] + 2 phosphate [periplasm] | several | - | - | -
MANTRtex: mannotriose (beta-1,4) diffusion extracellular to periplasm | mannotriose (beta-1,4) [extracellular space] <-> mannotriose (beta-1,4) [periplasm] | several | - | - | -
MANTRabcpp: mannotriose transport via ABC transporter, periplasmatic | ATP [cytosol] + H2O [cytosol] + mannotriose (beta-1,4) [periplasm] -> ADP [cytosol] + H+ [cytosol] + mannotriose (beta-1,4) [cytosol] + phosphate [cytosol] | several | - | - | -
MANtex: D-Mannose diffusion extracellular to periplasm | D-Mannose [extracellular space] <-> D-Mannose [periplasm] | several | - | - | -
MANptspp: D-mannose transport via PEP:Pyr PTS, periplasmatic | D-Mannose [periplasm] + Phosphoenolpyruvate [cytosol] -> D-Mannose 6-phosphate [cytosol] + Pyruvate [cytosol] | several | - | - | -
MDZGLCtex: Midazolam-Glucuronide diffusion extracellular to periplasm | Midazolam-Glucuronide [extracellular space] <-> Midazolam-Glucuronide [periplasm] | several | - | - | -
MDZGLCt2pp: Glucuronate transport in via proton symport Midazolam-glucuronide, periplasmatic | H+ [periplasm] + Midazolam-Glucuronide [periplasm] -> H+ [cytosol] + Midazolam-Glucuronide [cytosol] | several | - | - | -
MDZ_GLCtex: Midazolam Glucuronide diffusion extracellular to periplasm | Midazolam Glucuronide [extracellular space] <-> Midazolam Glucuronide [periplasm] | several | - | - | -
MDZ_GLCt2pp: Glucuronate transport in via proton symport Midazolam Glucuronide, periplasmatic | H+ [periplasm] + Midazolam Glucuronide [periplasm] -> H+ [cytosol] + Midazolam Glucuronide [cytosol] | several | - | - | -
MDZtepp: beta-glucuronidase reaction product export Midazolam, periplasmatic | Midazolam [cytosol] -> Midazolam [periplasm] | several | - | - | -
MDZtex: Midazolam diffusion extracellular to periplasm | Midazolam [extracellular space] <-> Midazolam [periplasm] | several | - | - | -
MELIBtex: Melibiose diffusion extracellular to periplasm | Melibiose [extracellular space] <-> Melibiose [periplasm] | several | - | - | -
MELIBt2rpp: Melibiose transport in via symport, reversible, periplasmatic | H+ [periplasm] + Melibiose [periplasm] <-> H+ [cytosol] + Melibiose [cytosol] | several | - | - | -
MEOHtex: methanol diffusion extracellular to periplasm | methanol [extracellular space] <-> methanol [periplasm] | several | - | - | -
MEOHt2pp: Methanol Diffusion, periplasmatic | methanol [periplasm] <-> methanol [cytosol] | several | - | - | -
METALAtex: L-methionyl-L-alanine diffusion extracellular to periplasm | L-methionyl-L-alanine [extracellular space] <-> L-methionyl-L-alanine [periplasm] | several | - | - | -
METALAabcpp: L-methionyl-L-alanine transport via ABC system, periplasmatic | ATP [cytosol] + H2O [cytosol] + L-methionyl-L-alanine [periplasm] -> ADP [cytosol] + H+ [cytosol] + L-methionyl-L-alanine [cytosol] + phosphate [cytosol] | several | - | - | -
METSOX_R_Ltex: L-methionine-R-sulfoxide diffusion extracellular to periplasm | L-methionine-R-sulfoxide [extracellular space] <-> L-methionine-R-sulfoxide [periplasm] | several | - | - | -
METSOX2abcpp: L-methionine R-oxide transport via ABC system, periplasmatic | ATP [cytosol] + H2O [cytosol] + L-methionine-R-sulfoxide [periplasm] -> ADP [cytosol] + H+ [cytosol] + L-methionine-R-sulfoxide [cytosol] + phosphate [cytosol] | several | - | - | -
METSOX_S_Ltex: L-Methionine Sulfoxide diffusion extracellular to periplasm | L-Methionine Sulfoxide [extracellular space] <-> L-Methionine Sulfoxide [periplasm] | several | - | - | -
METSOX1abcpp: L-methionine S-oxide transport via ABC system, periplasmatic | ATP [cytosol] + H2O [cytosol] + L-Methionine Sulfoxide [periplasm] -> ADP [cytosol] + H+ [cytosol] + L-Methionine Sulfoxide [cytosol] + phosphate [cytosol] | several | - | - | -
MET_Dtex: D-Methionine diffusion extracellular to periplasm | D-Methionine [extracellular space] <-> D-Methionine [periplasm] | several | - | - | -
METDabcpp: D-methionine transport via ABC system, periplasmatic | ATP [cytosol] + H2O [cytosol] + D-Methionine [periplasm] -> ADP [cytosol] + H+ [cytosol] + D-Methionine [cytosol] + phosphate [cytosol] | several | - | - | -
MET_Ltex: L-methionine diffusion extracellular to periplasm | L-methionine [extracellular space] <-> L-methionine [periplasm] | several | - | - | -
METabcpp: L-methionine transport via ABC system, periplasmatic | ATP [cytosol] + H2O [cytosol] + L-methionine [periplasm] -> ADP [cytosol] + H+ [cytosol] + L-methionine [cytosol] + phosphate [cytosol] | several | - | - | -
MG2tex: magnesium diffusion extracellular to periplasm | magnesium [extracellular space] <-> magnesium [periplasm] | several | - | - | -
MG2abcpp: magnesium transport via ABC system, periplasmatic | ATP [cytosol] + H2O [cytosol] + magnesium [periplasm] -> ADP [cytosol] + H+ [cytosol] + magnesium [cytosol] + phosphate [cytosol] | several | - | - | -
MGt5pp: magnesium transport in/out via permease (no H+), periplasmatic | magnesium [cytosol] <-> magnesium [periplasm] | several | - | - | -
MISO_GLCtex: Misonidazole Glucuronide diffusion extracellular to periplasm | Misonidazole Glucuronide [extracellular space] <-> Misonidazole Glucuronide [periplasm] | several | - | - | -
MISO_GLCt2pp: Glucuronate transport in via proton symport Misonidazole Glucuronide, periplasmatic | H+ [periplasm] + Misonidazole Glucuronide [periplasm] -> H+ [cytosol] + Misonidazole Glucuronide [cytosol] | several | - | - | -
MISOtepp: beta-glucuronidase reaction product export Misonidazole, periplasmatic | Misonidazole [cytosol] -> Misonidazole [periplasm] | several | - | - | -
MISOtex: Misonidazole diffusion extracellular to periplasm | Misonidazole [extracellular space] <-> Misonidazole [periplasm] | several | - | - | -
MK8tpp: Menaquinone Secretion/ Uptake (Menaquinone 8), periplasmatic | Menaquinone 8 [cytosol] <-> Menaquinone 8 [periplasm] | several | - | - | -
MQN8tex: Menaquinone 8 diffusion extracellular to periplasm | Menaquinone 8 [extracellular space] <-> Menaquinone 8 [periplasm] | several | - | - | -
MN2tex: Mn2+ diffusion extracellular to periplasm | Mn2+ [extracellular space] <-> Mn2+ [periplasm] | several | - | - | -
MNabcpp: manganese transport via ABC system, periplasmatic | ATP [cytosol] + H2O [cytosol] + Mn2+ [periplasm] -> ADP [cytosol] + H+ [cytosol] + Mn2+ [cytosol] + phosphate [cytosol] | several | - | - | -